# Cardiolipin Biosynthesis CL(a-13:0/i-24:0/i-24:0/a-15:0) (SMP0049107, PW050015)

Organism: Homo sapiens
Category: Disease

## Description
Cardiolipin (CL) is an important component of the inner mitochondrial membrane where it constitutes about 20% of the total lipid composition. It is essential for the optimal function of numerous enzymes that are involved in mitochondrial energy metabolism. (Wikipedia) Cardiolipin biosynthesis occurs mainly in the mitochondria, but there also exists an alternative synthesis route for CDP-diacylglycerol that takes place in the endoplasmic reticulum. This second route may supplement this pathway. All membrane-localized enzymes are coloured dark green in the image. First, dihydroxyacetone phosphate (or glycerone phosphate) from glycolysis is used by the cytosolic enzyme glycerol-3-phosphate dehydrogenase [NAD(+)] to synthesize sn-glycerol 3-phosphate. Second, the mitochondrial outer membrane enzyme glycerol-3-phosphate acyltransferase esterifies an acyl-group to the sn-1 position of sn-glycerol 3-phosphate to form 1-acyl-sn-glycerol 3-phosphate (lysophosphatidic acid or LPA). Third, the enzyme 1-acyl-sn-glycerol-3-phosphate acyltransferase converts LPA into phosphatidic acid (PA or 1,2-diacyl-sn-glycerol 3-phosphate) by esterifying an acyl-group to the sn-2 position of the glycerol backbone. PA is then transferred to the inner mitochondrial membrane to continue cardiolipin synthesis. Fourth, magnesium-dependent phosphatidate cytidylyltransferase catalyzes the conversion of PA into CDP-diacylglycerol. Fifth, CDP-diacylglycerol--glycerol-3-phosphate 3-phosphatidyltransferase synthesizes phosphatidylglycerophosphate (PGP). Sixth, phosphatidylglycerophosphatase and protein-tyrosine phosphatase dephosphorylates PGP to form phosphatidylglycerol (PG). Last, cardiolipin synthase catalyzes the synthesis of cardiolipin by transferring a phosphatidyl group from a second CDP-diacylglycerol to PG. It requires a divalent metal cation cofactor. Newly synthesized cardiolipins undergo remodeling, a process carried out by the enzyme tafazzin. A mutated tafazzin gene disrupts this post-synthetic remodeling and causes Barth syndrome (BTHS), an X-linked human disease (PMID: 16973164). BTHS patients seem to lack acyl specificity and consequently, many potential cardiolipin species can exist (PMID: 16226238).

## Reactions and transport
1. NADH + Dihydroxyacetone phosphate + Hydrogen Ion => NAD + Glycerol 3-phosphate; catalysed by Glycerol-3-phosphate dehydrogenase [NAD(+)], cytoplasmic (GPD1)
2. Anteisotridecanoyl-CoA + Glycerol 3-phosphate => Coenzyme A + LPA(a-13:0/0:0); catalysed by Glycerol-3-phosphate acyltransferase 1, mitochondrial (GPAM)
3. Isotetracosanoyl-CoA + LPA(a-13:0/0:0) => Coenzyme A + PA(a-13:0/i-24:0); catalysed by 1-acyl-sn-glycerol-3-phosphate acyltransferase epsilon (AGPAT5)
4. PA(a-13:0/i-24:0) + Cytidine triphosphate => CDP-DG(a-13:0/i-24:0) + Pyrophosphate; catalysed by Phosphatidate cytidylyltransferase 2 (CDS2); EC 2.7.7.41
5. CDP-DG(a-13:0/i-24:0) + Glycerol 3-phosphate => Cytidine monophosphate + PGP(a-13:0/i-24:0); catalysed by CDP-diacylglycerol--glycerol-3-phosphate 3-phosphatidyltransferase, mitochondrial (PGS1); EC 2.7.8.5
6. Water + PGP(a-13:0/i-24:0) => PG(a-13:0/i-24:0) + Phosphate; catalysed by Phosphatidylglycerophosphatase and protein-tyrosine phosphatase 1 (PTPMT1)
7. CDP-DG(i-24:0/a-15:0) + PG(a-13:0/i-24:0) => Cytidine monophosphate + CL(a-13:0/i-24:0/i-24:0/a-15:0); catalysed by Cardiolipin synthase (CRLS1)

## Linked pathways
Glycolysis via Dihydroxyacetone phosphate

## Proteins
Phosphatidate cytidylyltransferase 2 (CDS2, O95674); Cardiolipin synthase (CRLS1, Q9UJA2); CDP-diacylglycerol--glycerol-3-phosphate 3-phosphatidyltransferase, mitochondrial (PGS1, Q32NB8); Glycerol-3-phosphate acyltransferase 1, mitochondrial (GPAM, Q9HCL2); Glycerol-3-phosphate dehydrogenase [NAD(+)], cytoplasmic (GPD1, P21695); Phosphatidylglycerophosphatase and protein-tyrosine phosphatase 1 (PTPMT1, Q8WUK0); 1-acyl-sn-glycerol-3-phosphate acyltransferase epsilon (AGPAT5, Q9NUQ2)

## Metabolites
Anteisotridecanoyl-CoA; CDP-DG(a-13:0/i-24:0); CDP-DG(i-24:0/a-15:0); CL(a-13:0/i-24:0/i-24:0/a-15:0); Coenzyme A; Cytidine monophosphate; Cytidine triphosphate; Dihydroxyacetone phosphate; Glycerol 3-phosphate; Hydrogen Ion; Isotetracosanoyl-CoA; LPA(a-13:0/0:0); NAD; NADH; PA(a-13:0/i-24:0); PG(a-13:0/i-24:0); PGP(a-13:0/i-24:0); Phosphate; Pyrophosphate; Water

## References
PMID 16678169, PMID 21173190, PMID 22409430, PMID 18238778, PMID 16460752, PMID 24549054, PMID 7772607, PMID 14702039, PMID 17974005